BiGGr 562_13783: Cofactor and Prosthetic Group Biosynthesis (part 1 of 2)
Organism: Escherichia coli (genome 562.13783)
221 reactions and 187 genes.
The model file names no subsystems; reactions are grouped by the subsystem or pathway that their identifiers have in BiGG, VMH, KEGG or MetaCyc, so a group may be only a fragment of its pathway.

1. 3,4-Dihydroxy-2-butanone-4-phosphate synthase, EC 4.1.99.12
   D-ribulose 5-phosphate(2-) -> (2S)-2-hydroxy-3-oxobutyl phosphate(2-) + formate + hydron  (cytosol)
   Genes: JHIPOGAN_02345

2. riboflavin synthase
   5-amino-6-(D-ribitylamino)uracil + (2S)-2-hydroxy-3-oxobutyl phosphate(2-) -> 6,7-dimethyl-8-(1-D-ribityl)lumazine + 2 H2O + phosphate  (cytosol)
   Genes: JHIPOGAN_00423

3. riboflavin synthase, EC 2.5.1.9
   2 6,7-dimethyl-8-(1-D-ribityl)lumazine -> 5-amino-6-(D-ribitylamino)uracil + riboflavin  (cytosol)
   Genes: JHIPOGAN_03646

4. Riboflavin kinase
   ATP(4-) + riboflavin -> FMN + ADP(3-) + hydron  (cytosol)
   Genes: JHIPOGAN_00786

5. Acid phosphatase (FMN)
   FMN + H2O -> phosphate + riboflavin  (cytosol)
   Genes: JHIPOGAN_01488 or JHIPOGAN_00389 or JHIPOGAN_05124

6. flavin reductase, EC 1.5.1.30, 1.5.1.41
   hydron + NADPH(4-) + riboflavin -> NADP(3-) + 1,5-dihydroriboflavin  (cytosol)
   Genes: JHIPOGAN_01458 or (JHIPOGAN_02631 and JHIPOGAN_02632)

7. glutathione oxidoreductase, EC 1.8.1.7
   glutathione disulfide(2-) + hydron + NADPH(4-) <-> 2 glutathionate(1-) + NADP(3-)  (cytosol)
   Genes: JHIPOGAN_01817

8. formaldehyde glutathione ligase (spontaneous), EC 4.4.1.22
   formaldehyde + glutathionate(1-) <-> S-(hydroxymethyl)glutathione(1-)  (cytosol)
   Genes: none (spontaneous)

9. formaldehyde dehydrogenase, EC 1.1.1, 1.1.1.284
   S-(hydroxymethyl)glutathione(1-) + NAD(1-) <-> S-formylglutathionate(1-) + hydron + NADH(2-)  (cytosol)
   Genes: JHIPOGAN_00473

10. S-Formylglutathione hydralase, EC 3.1.2.12
   S-formylglutathionate(1-) + H2O -> formate + glutathionate(1-) + hydron  (cytosol)
   Genes: JHIPOGAN_04326 or JHIPOGAN_00474

11. 5-amino-6-(5-phosphoribosylamino)uracil reductase, EC 1.1.1.193
   5-amino-6-(5-phospho-D-ribosylamino)uracil(2-) + hydron + NADPH(4-) -> 5-amino-6-(5-phosphoribitylamino)uracil(2-) + NADP(3-)  (cytosol)
   Genes: JHIPOGAN_00424

12. pyrimidine phosphatase, EC 3.1.3.-, 3.1.3.104
   5-amino-6-(5-phosphoribitylamino)uracil(2-) + H2O -> 5-amino-6-(D-ribitylamino)uracil + phosphate  (cytosol)
   Genes: JHIPOGAN_05124 or JHIPOGAN_01488

13. NADP phosphatase, EC 3.1.3.-, 3.1.3.1, 3.1.3.2
   H2O + NADP(3-) -> NAD(1-) + phosphate  (cytosol)

14. Sirohydrochlorin dehydrogenase (NAD)
   NAD(1-) + precorrin-2(7-) -> Sirohydrochlorin + hydron + NADH(2-)  (cytosol)
   Genes: JHIPOGAN_01956

15. Sirohydrochlorin ferrochelatase
   Sirohydrochlorin + iron(2+) -> 3 hydron + siroheme(8-)  (cytosol)
   Genes: JHIPOGAN_01956

16. coproporphyrinogen oxidase (O2 required), EC 1.3.3.3
   coproporphyrinogen III(4-) + 2 hydron + dioxygen -> 2 CO2 + 2 H2O + protoporphyrinogen(2-)  (cytosol)
   Genes: JHIPOGAN_04645

17. protoporphyrinogen oxidase (aerobic), EC 1.3.3.4
   1.5 dioxygen + protoporphyrinogen(2-) -> 3 H2O + protoporphyrinate  (cytosol)
   Genes: JHIPOGAN_01452

18. Ferrochelatase, EC 4.99.1.1
   iron(2+) + protoporphyrinate -> 2 hydron + ferroheme b(2-)  (cytosol)
   Genes: JHIPOGAN_00361 or JHIPOGAN_04640 or JHIPOGAN_02836

19. uroporphyrinogen decarboxylase (uroporphyrinogen III), EC 4.1.1.37
   4 hydron + uroporphyrinogen III(8-) -> 4 CO2 + coproporphyrinogen III(4-)  (cytosol)
   Genes: JHIPOGAN_01292

20. Oxygen Independent coproporphyrinogen-III oxidase, EC 1.3.98.3, 1.3.99.22
   2 (S)-S-adenosyl-L-methionine + coproporphyrinogen III(4-) -> 2 CO2 + 2 5'-deoxyadenosine + 2 L-methionine + protoporphyrinogen(2-)  (cytosol)
   Genes: JHIPOGAN_01436

21. 5'-deoxyadenosine nuclosidase
   5'-deoxyadenosine + H2O -> 5-deoxy-D-ribose + adenine  (cytosol)
   Genes: JHIPOGAN_00656

22. protoporphyrinogen oxidase (anaerobic), EC 1.3.3.4
   3 fumarate(2-) + protoporphyrinogen(2-) -> protoporphyrinate + 3 succinate(2-)  (cytosol)
   Genes: JHIPOGAN_01452

23. thiamine-phosphate diphosphorylase, EC 2.5.1.3
   4-amino-2-methyl-5-diphosphonatooxymethylpyrimidine(3-) + 4-methyl-5-(2-phosphonatooxyethyl)thiazole(2-) + hydron -> diphosphate(3-) + thiamine(1+) monophosphate(2-)  (cytosol)
   Genes: JHIPOGAN_01296

24. (L-seryl)adenylate synthase
   ATP(4-) + hydron + L-serine <-> diphosphate(3-) + L-seryl-AMP  (cytosol)
   Genes: JHIPOGAN_00218

25. enterochelin synthase
   3 2,3-dihydroxybenzoyl 5'-adenylate(1-) + 3 L-seryl-AMP -> 6 adenosine 5'-monophosphate(2-) + enterobactin + 9 hydron  (cytosol)
   Genes: JHIPOGAN_00222

26. phosphopantothenoylcysteine decarboxylase, EC 4.1.1.36
   N-[(R)-4-phosphonatopantothenoyl]-L-cysteinate(3-) + hydron -> CO2 + D-pantetheine 4'-phosphate(2-)  (cytosol)
   Genes: JHIPOGAN_01663

27. pantetheine-phosphate adenylyltransferase, EC 2.7.7.3
   ATP(4-) + hydron + D-pantetheine 4'-phosphate(2-) -> 3'-dephospho-CoA(2-) + diphosphate(3-)  (cytosol)
   Genes: JHIPOGAN_01668

28. dephospho-CoA kinase, EC 2.7.1.24
   ATP(4-) + 3'-dephospho-CoA(2-) -> ADP(3-) + coenzyme A(4-) + hydron  (cytosol)
   Genes: JHIPOGAN_00711

29. ThDP adenylyl transferase, EC 2.7.7
   ADP(3-) + hydron + thiamine(1+) diphosphate(3-) -> adenosine thiamine triphosphate(2-) + phosphate  (cytosol)

30. Acyl-carrier protein synthase
   Apoprotein + coenzyme A(4-) -> Acyl carrier protein + hydron + adenosine 3',5'-bismonophosphate(4-)  (cytosol)
   Genes: JHIPOGAN_04790 or JHIPOGAN_01849

31. FMN adenylyltransferase
   FMN + ATP(4-) + hydron -> FAD + diphosphate(3-)  (cytosol)
   Genes: JHIPOGAN_00786

32. nicotinamide-nucleotide adenylyltransferase, EC 2.7.7.1, 2.7.7.18
   ATP(4-) + hydron + NMN(-) -> NAD(1-) + diphosphate(3-)  (cytosol)
   Genes: JHIPOGAN_00822 or JHIPOGAN_00165

33. NAD diphosphatase, EC 3.6.1.22, 3.6.1.9
   H2O + NAD(1-) -> adenosine 5'-monophosphate(2-) + 2 hydron + NMN(-)  (cytosol)
   Genes: JHIPOGAN_01293 or JHIPOGAN_04621

34. 2,3-dihydro-2,3-dihydroxybenzoate dehydrogenase, EC 1.3.1.28
   2,3-dihydroxy-2,3-dihydrobenzoate + NAD(1-) <-> 2,3-dihydroxybenzoate + hydron + NADH(2-)  (cytosol)
   Genes: JHIPOGAN_00208

35. 2,3-dihydroxybenzoate adenylate synthase, EC 2.7.7.58
   2,3-dihydroxybenzoate + ATP(4-) + hydron -> 2,3-dihydroxybenzoyl 5'-adenylate(1-) + diphosphate(3-)  (cytosol)
   Genes: JHIPOGAN_00210

36. Glutamyl-tRNA reductase
   L-Glutamyl-tRNA(Glu) + hydron + NADPH(4-) -> TRNA (Glu) + (S)-4-amino-5-oxopentanoic acid + NADP(3-)  (cytosol)
   Genes: JHIPOGAN_03076

37. glutamate-1-semialdehyde aminotransferase, EC 5.4.3.8
   (S)-4-amino-5-oxopentanoic acid <-> 5-aminolevulinic acid  (cytosol)
   Genes: JHIPOGAN_00661

38. porphobilinogen synthase, EC 4.2.1.24
   2 5-aminolevulinic acid -> 2 H2O + hydron + porphobilinogen(1-)  (cytosol)
   Genes: JHIPOGAN_00464

39. 1-deoxy-D-xylulose 5-phosphate synthase, EC 2.2.1.7
   glyceraldehyde 3-phosphate(2-) + hydron + pyruvate -> CO2 + 1-deoxy-D-xylulose 5-phosphate(2-)  (cytosol)
   Genes: JHIPOGAN_00418

40. 1-deoxy-D-xylulose reductoisomerase, EC 1.1.1.267
   1-deoxy-D-xylulose 5-phosphate(2-) + hydron + NADPH(4-) -> 2-C-methyl-D-erythritol 4-phosphate(2-) + NADP(3-)  (cytosol)
   Genes: JHIPOGAN_00644

41. 2-C-methyl-D-erythritol 4-phosphate cytidylyltransferase, EC 2.7.7.60
   2-C-methyl-D-erythritol 4-phosphate(2-) + CTP(4-) + hydron -> 4-CDP-2-C-methyl-D-erythritol(2-) + diphosphate(3-)  (cytosol)
   Genes: JHIPOGAN_02649

42. 4-(cytidine 5'-diphospho)-2-C-methyl-D-erythritol kinase, EC 2.7.1.148
   4-CDP-2-C-methyl-D-erythritol(2-) + ATP(4-) -> 4-CDP-2-C-methyl-D-erythritol 2-phosphate(4-) + ADP(3-) + hydron  (cytosol)
   Genes: JHIPOGAN_03074

43. 2-C-methyl-D-erythritol 2,4-cyclodiphosphate synthase, EC 4.6.1.12
   4-CDP-2-C-methyl-D-erythritol 2-phosphate(4-) -> 2-C-methyl-D-erythritol 2,4-cyclic diphosphate(2-) + cytidine 5'-monophosphate(2-)  (cytosol)
   Genes: JHIPOGAN_02650

44. 2C-methyl-D-erythritol 2,4 cyclodiphosphate dehydratase
   2-C-methyl-D-erythritol 2,4-cyclic diphosphate(2-) + 2 Flavodoxin reduced + hydron -> 2 Flavodoxin semi oxidized + (2E)-4-hydroxy-3-methylbut-2-enyl diphosphate(3-) + H2O  (cytosol)
   Genes: (JHIPOGAN_04741 and JHIPOGAN_02462) or (JHIPOGAN_04741 and JHIPOGAN_00123)

45. 1-hydroxy-2-methyl-2-(E)-butenyl 4-diphosphate reductase (dmpp), EC 1.17.1.2
   (2E)-4-hydroxy-3-methylbut-2-enyl diphosphate(3-) + hydron + NADH(2-) -> prenyl diphosphate(3-) + H2O + NAD(1-)  (cytosol)
   Genes: JHIPOGAN_00782

46. dimethylallyltranstransferase, EC 2.5.1.1
   prenyl diphosphate(3-) + isopentenyl diphosphate(3-) -> geranyl diphosphate(3-) + diphosphate(3-)  (cytosol)
   Genes: JHIPOGAN_00417

47. geranyltranstransferase, EC 2.5.1.10
   geranyl diphosphate(3-) + isopentenyl diphosphate(3-) -> 2-trans,6-trans-farnesyl diphosphate(3-) + diphosphate(3-)  (cytosol)
   Genes: JHIPOGAN_00417

48. Undecaprenyl diphosphate synthase, EC 2.5.1, 2.5.1.31, 2.5.1.
   2-trans,6-trans-farnesyl diphosphate(3-) + 8 isopentenyl diphosphate(3-) -> 8 diphosphate(3-) + ditrans,polycis-undecaprenyl diphosphate(3-)  (cytosol)
   Genes: JHIPOGAN_00643

49. Heme O synthase
   2-trans,6-trans-farnesyl diphosphate(3-) + H2O + ferroheme b(2-) -> ferroheme o(2-) + diphosphate(3-)  (cytosol)
   Genes: JHIPOGAN_00407

50. Octaprenyl pyrophosphate synthase, EC 2.5.1.90
   2-trans,6-trans-farnesyl diphosphate(3-) + 5 isopentenyl diphosphate(3-) -> all-trans-octaprenyl diphosphate(3-) + 5 diphosphate(3-)  (cytosol)
   Genes: JHIPOGAN_02115

51. Hydroxybenzoate octaprenyltransferase, EC 2.5.1.39
   4-hydroxybenzoate + all-trans-octaprenyl diphosphate(3-) -> 4-hydroxy-3-octaprenylbenzoate + diphosphate(3-)  (cytosol)
   Genes: JHIPOGAN_01243

52. Octaprenyl-hydroxybenzoate decarboxylase, EC 4.1.1.98
   4-hydroxy-3-octaprenylbenzoate + hydron -> 2-octaprenylphenol + CO2  (cytosol)
   Genes: JHIPOGAN_02657 and JHIPOGAN_04472

53. 2-Octaprenylphenol hydroxylase (anaerobic)
   2-octaprenylphenol + 2 ATP(4-) + 3 H2O + NAD(1-) -> 3-(all-trans-octaprenyl)benzene-1,2-diol + 2 ADP(3-) + 3 hydron + NADH(2-) + 2 phosphate  (cytosol)

54. 2-octaprenyl-6-hydroxyphenol methylase, EC 2.1.1.222
   3-(all-trans-octaprenyl)benzene-1,2-diol + (S)-S-adenosyl-L-methionine -> 2-methoxy-6-(all-trans-octaprenyl)phenol + S-adenosyl-L-homocysteine zwitterion + hydron  (cytosol)
   Genes: JHIPOGAN_04398

55. 2-octaprenyl-6-methoxyphenol hydroxylase (NADPH)
   2-methoxy-6-(all-trans-octaprenyl)phenol + hydron + NADPH(4-) + dioxygen -> 6-methoxy-2-octaprenylhydroquinone + H2O + NADP(3-)  (cytosol)
   Genes: JHIPOGAN_02449

56. 2-Octaprenyl-6-methoxy-benzoquinol methylase, EC 2.1.1.201
   6-methoxy-2-octaprenylhydroquinone + (S)-S-adenosyl-L-methionine -> 5-methoxy-2-methyl-3-octaprenylhydroquinone + S-adenosyl-L-homocysteine zwitterion + hydron  (cytosol)
   Genes: JHIPOGAN_01467

57. 2-Octaprenyl-3-methyl-6-methoxy-1,4-benzoquinol hydroxylase (anaerobic)
   5-methoxy-2-methyl-3-octaprenylhydroquinone + 2 ATP(4-) + 3 H2O + NAD(1-) -> 3-demethylubiquinol-8 + 2 ADP(3-) + 3 hydron + NADH(2-) + 2 phosphate  (cytosol)

58. 3-Dimethylubiquinonol 3-methyltransferase, EC 2.1.1.64
   3-demethylubiquinol-8 + (S)-S-adenosyl-L-methionine -> S-adenosyl-L-homocysteine zwitterion + hydron + ubiquinol-8  (cytosol)
   Genes: JHIPOGAN_04398

59. nicotinate-nucleotide diphosphorylase (carboxylating), EC 2.4.2.19
   2 hydron + 5-O-phosphonato-alpha-D-ribofuranosyl diphosphate(5-) + quinolinate(2-) -> CO2 + nicotinate D-ribonucleotide(2-) + diphosphate(3-)  (cytosol)
   Genes: JHIPOGAN_00706

60. Nicotinate-nucleotide dimethylbenzimidazole phosphoribosyltransferase, EC 2.4.2.21
   5,6-dimethylbenzimidazole + nicotinate D-ribonucleotide(2-) -> alpha-ribazole 5'-phosphate(2-) + hydron + nicotinate  (cytosol)
   Genes: JHIPOGAN_04119

61. alpha-ribazole 5-phosphate phosphatase, EC 3.1.3.73
   alpha-ribazole 5'-phosphate(2-) + H2O -> phosphate + alpha-ribazole  (cytosol)
   Genes: JHIPOGAN_00166

62. Adenosylcobalamin 5'-phosphate synthase, EC 2.7.8.26
   adenosylcobinamide guanosyl diphosphate(1-) + alpha-ribazole -> cobamamide + guanosine 5'-monophosphate(2-) + hydron  (cytosol)
   Genes: JHIPOGAN_04120

63. cob(I)alamin adenosyltransferase, EC 2.5.1.17
   ATP(4-) + cob(I)alamin(1-) + hydron <-> cobamamide + triphosphate(4-)  (cytosol)
   Genes: JHIPOGAN_03151

64. Cobinamide adenyltransferase, EC 2.5.1.17
   ATP(4-) + cobinamide + hydron <-> adenosylcobinamide + triphosphate(4-)  (cytosol)
   Genes: JHIPOGAN_03151

65. Adenosyl cobinamide kinase, EC 2.7.1.156
   adenosylcobinamide + ATP(4-) -> adenosylcobinamide phosphate(1-) + ADP(3-) + hydron  (cytosol)
   Genes: JHIPOGAN_04121

66. Adenosyl cobinamide phosphate guanyltransferase, EC 2.7.7.62
   adenosylcobinamide phosphate(1-) + GTP(4-) + hydron -> adenosylcobinamide guanosyl diphosphate(1-) + diphosphate(3-)  (cytosol)
   Genes: JHIPOGAN_04121

67. FAD reductase
   FAD + hydron + NADH(2-) -> FADH2(2-) + NAD(1-)  (cytosol)
   Genes: JHIPOGAN_01458

68. Fe(III) reduction
   FADH2(2-) + 2 iron(3+) -> FAD + 2 iron(2+) + 2 hydron  (cytosol)
   Genes: JHIPOGAN_01458

69. SUF [2Fe-2S] Synthesis
   SufBCD scaffold complex + 2 SufSE with bound sulfur + ATP(4-) + FADH2(2-) + 2 iron(2+) + H2O -> FAD + SufBCD with bound [2Fe-2S] cluster + 2 SufSE sulfur acceptor complex + ADP(3-) + 7 hydron + phosphate  (cytosol)
   Genes: JHIPOGAN_03664 and JHIPOGAN_03667 and JHIPOGAN_03665 and JHIPOGAN_03666 and JHIPOGAN_03663

70. SUF [2Fe-2S] Transfer
   SufBCD with bound [2Fe-2S] cluster + 4 hydron -> di-mu-sulfido-diiron(2+) + SufBCD scaffold complex  (cytosol)
   Genes: JHIPOGAN_03666 and JHIPOGAN_03665 and JHIPOGAN_03668 and JHIPOGAN_03667

71. Biotin synthase
   di-mu-sulfido-diiron(2+) + (S)-S-adenosyl-L-methionine + (4R,5S)-dethiobiotin(1-) -> [2Fe-1S] desulfurated iron-sulfur cluster + biotinate + 5'-deoxyadenosine + hydron + L-methionine  (cytosol)
   Genes: JHIPOGAN_05196

72. SUF [2Fe-2S] regeneration
   [2Fe-1S] desulfurated iron-sulfur cluster + SufBCD scaffold complex + SufSE with bound sulfur + ATP(4-) + H2O -> SufBCD with bound [2Fe-2S] cluster + SufSE sulfur acceptor complex + ADP(3-) + 5 hydron + phosphate  (cytosol)
   Genes: JHIPOGAN_03664 and JHIPOGAN_03663 and JHIPOGAN_03666 and JHIPOGAN_03665 and JHIPOGAN_03667

73. SUF [2Fe-2S] Synthesis II
   SufBCD with bound [2Fe-2S] cluster + 2 SufSE with bound sulfur + ATP(4-) + FADH2(2-) + 2 iron(2+) + H2O -> FAD + SufBCD with two bound [2Fe-2S] clusters + 2 SufSE sulfur acceptor complex + ADP(3-) + 7 hydron + phosphate  (cytosol)
   Genes: JHIPOGAN_03664 and JHIPOGAN_03667 and JHIPOGAN_03665 and JHIPOGAN_03666 and JHIPOGAN_03663

74. SUF [4Fe-4S] Reduction
   SufBCD with two bound [2Fe-2S] clusters + FADH2(2-) + 2 hydron -> FAD + SufBCD with bound [4Fe-4S] cluster  (cytosol)
   Genes: JHIPOGAN_03666 and JHIPOGAN_03665 and JHIPOGAN_03667

75. SUF [4Fe-4S] Transfer
   SufBCD with bound [4Fe-4S] cluster + 4 hydron -> tetra-mu3-sulfido-tetrairon(2+) + SufBCD scaffold complex  (cytosol)
   Genes: JHIPOGAN_03666 and JHIPOGAN_03665 and JHIPOGAN_03668 and JHIPOGAN_03667

76. Lipoate synthase
   tetra-mu3-sulfido-tetrairon(2+) + Octanoate (protein bound) + 2 (S)-S-adenosyl-L-methionine + hydron + NAD(1-) -> di-mu-sulfido-diiron(2+) + Lipoate (protein bound) + 2 5'-deoxyadenosine + 2 iron(2+) + 2 L-methionine + NADH(2-)  (cytosol)
   Genes: JHIPOGAN_00176

77. ISC [2Fe-2S] Synthesis
   2 IscS with bound sulfur + IscU scaffold protein + FADH2(2-) + 2 iron(2+) -> FAD + 2 IscS sulfur acceptor protein + IscU with bound [2Fe-2S] cluster + 6 hydron  (cytosol)
   Genes: JHIPOGAN_04756 and JHIPOGAN_04755

78. ISC Cysteine desulfuration
   IscS sulfur acceptor protein + L-cysteine zwitterion -> IscS with bound sulfur + L-alanine  (cytosol)
   Genes: JHIPOGAN_04756

79. MoaD sulfuration (nadh, assumed)
   IscS with bound sulfur + MoaD Protein with bound AMP + NADH(2-) -> IscS sulfur acceptor protein + MoaD Protein with thiocarboxylate + adenosine 5'-monophosphate(2-) + NAD(1-)  (cytosol)
   Genes: JHIPOGAN_05187 and JHIPOGAN_04756

80. Molybdopterin synthase
   Cyclic pyranopterin monophosphate + 2 MoaD Protein with thiocarboxylate + copper(2+) -> 2 MoaD Protein with carboxylate + Molybdopterin + 5 hydron  (cytosol)
   Genes: JHIPOGAN_05186 and JHIPOGAN_05187

81. Molybdopterin synthase sulfurylase
   MoaD Protein with carboxylate + ATP(4-) + hydron -> MoaD Protein with bound AMP + diphosphate(3-)  (cytosol)
   Genes: JHIPOGAN_05142

82. Molybdopterin adenylyltransferase
   Molybdopterin + ATP(4-) + hydron -> Adenylated molybdopterin + diphosphate(3-)  (cytosol)
   Genes: JHIPOGAN_00801

83. Bis-molybdenum cofactor synthase
   Molybdenum cofactor + Adenylated molybdopterin -> Bis-molybdenum cofactor + adenosine 5'-monophosphate(2-) + copper(2+)  (cytosol)
   Genes: JHIPOGAN_05141

84. Bis-molybdopterin guanine dinucleotide synthase (single GDP)
   Bis-molybdenum cofactor + GTP(4-) + hydron -> Bis-molybdopterin mono-guanine dinucleotide + diphosphate(3-)  (cytosol)
   Genes: JHIPOGAN_01446 or (JHIPOGAN_01446 and JHIPOGAN_01447)

85. Bis-molybdopterin guanine dinucleotide synthase
   Bis-molybdopterin mono-guanine dinucleotide + GTP(4-) + hydron -> Bis-molybdopterin guanine dinucleotide + diphosphate(3-)  (cytosol)
   Genes: (JHIPOGAN_01446 and JHIPOGAN_01447) or JHIPOGAN_01446

86. Tungsten bispterin cofactor synthase
   Adenylated molybdopterin + Tungsten binding cofactor -> Tungsten bispterin cofactor + adenosine 5'-monophosphate(2-) + copper(2+)  (cytosol)
   Genes: JHIPOGAN_05141

87. Tungsten bispterin guanine dinucleotide synthase (single GDP)
   Tungsten bispterin cofactor + GTP(4-) + hydron -> Tungsten bispterin cofactor mono-guanine dinucleotide + diphosphate(3-)  (cytosol)
   Genes: (JHIPOGAN_01446 and JHIPOGAN_01447) or JHIPOGAN_01446

88. Tungsten bispterin guanine dinucleotide synthase
   Tungsten bispterin cofactor mono-guanine dinucleotide + GTP(4-) + hydron -> Tungsten bispterin cofactor guanine dinucleotide + diphosphate(3-)  (cytosol)
   Genes: (JHIPOGAN_01446 and JHIPOGAN_01447) or JHIPOGAN_01446

89. Tungsten pterin cofactor synthase
   Adenylated molybdopterin + 2 hydron + tungstate -> Tungsten binding cofactor + adenosine 5'-monophosphate(2-) + copper(2+) + H2O  (cytosol)
   Genes: JHIPOGAN_05141

90. Molybdenum cofactor synthase
   Adenylated molybdopterin + 2 hydron + molybdate -> Molybdenum cofactor + adenosine 5'-monophosphate(2-) + copper(2+) + H2O  (cytosol)
   Genes: JHIPOGAN_05141

91. Molybdopterin guanine dinucleotide synthase
   Molybdenum cofactor + GTP(4-) + hydron -> Molybdopterin guanine dinucleotide + diphosphate(3-)  (cytosol)
   Genes: (JHIPOGAN_01446 and JHIPOGAN_01447) or JHIPOGAN_01446

92. Molybdopterin cytidine dinucleotide synthase
   Molybdenum cofactor + CTP(4-) + hydron -> Molybdopterin cytosine dinucleotide + diphosphate(3-)  (cytosol)
   Genes: JHIPOGAN_02480

93. 1-hydroxy-2-methyl-2-(E)-butenyl 4-diphosphate reductase (ipdp), EC 1.17.1.2
   (2E)-4-hydroxy-3-methylbut-2-enyl diphosphate(3-) + hydron + NADH(2-) -> H2O + isopentenyl diphosphate(3-) + NAD(1-)  (cytosol)
   Genes: JHIPOGAN_00782

94. isopentenyl-diphosphate D-isomerase, EC 5.3.3.2
   isopentenyl diphosphate(3-) <-> prenyl diphosphate(3-)  (cytosol)
   Genes: JHIPOGAN_02468

95. NAD kinase, EC 2.7.1.23
   ATP(4-) + NAD(1-) -> ADP(3-) + hydron + NADP(3-)  (cytosol)
   Genes: JHIPOGAN_04841

96. FMN reductase
   FMN + hydron + NADPH(4-) -> FMNH2(2-) + NADP(3-)  (cytosol)
   Genes: JHIPOGAN_01458 or JHIPOGAN_05029 or (JHIPOGAN_02631 and JHIPOGAN_02632)

97. dihydrofolate reductase, EC 1.5.1.3
   dihydrofolate(2-) + hydron + NADPH(4-) <-> NADP(3-) + (6S)-5,6,7,8-tetrahydrofolate(2-)  (cytosol)
   Genes: JHIPOGAN_03588 or JHIPOGAN_00762

98. diaminohydroxyphosphoribosylaminopryrimidine deaminase (25drapp), EC 3.5.4.26
   2,5-diamino-6-(1-D-ribosylamino)pyrimidin-4(3H)-one 5'-phosphate(2-) + H2O + hydron -> 5-amino-6-(5-phospho-D-ribosylamino)uracil(2-) + ammonium  (cytosol)
   Genes: JHIPOGAN_00424

99. aspartate 1-decarboxylase, EC 4.1.1.11, 4.1.1.15
   L-aspartate(1-) + hydron -> beta-alanine + CO2  (cytosol)
   Genes: JHIPOGAN_00684

100. pantothenate synthase, EC 6.3.2.1
   beta-alanine + ATP(4-) + (R)-pantoate -> adenosine 5'-monophosphate(2-) + hydron + (R)-pantothenate + diphosphate(3-)  (cytosol)
   Genes: JHIPOGAN_00682

101. Biotin sulfoxide reductase, EC 1.-.-.-
   biotinate sulfoxide(1-) + hydron + NADPH(4-) -> biotinate + H2O + NADP(3-)  (cytosol)
   Genes: JHIPOGAN_01751

102. Biotin sulfoxide reductase
   biotinate sulfoxide(1-) + hydron + NADH(2-) -> biotinate + H2O + NAD(1-)  (cytosol)
   Genes: JHIPOGAN_01751

103. NAD nucleosidase, EC 3.2.2.5, 3.2.2.6, 3.5.1.-
   H2O + NAD(1-) -> ADP-D-ribose(2-) + hydron + nicotinamide  (cytosol)

104. Erythrose 4-phosphate dehydrogenase, EC 1.2.1.72
   D-erythrose 4-phosphate(2-) + H2O + NAD(1-) <-> 4-O-phosphonato-D-erythronate(3-) + 2 hydron + NADH(2-)  (cytosol)
   Genes: JHIPOGAN_02430 or JHIPOGAN_03801 or JHIPOGAN_03342

105. Erythronate 4-phosphate (4per) dehydrogenase, EC 1.1.1.290
   4-O-phosphonato-D-erythronate(3-) + NAD(1-) <-> hydron + NADH(2-) + (R)-3-hydroxy-2-oxo-4-(phosphonatoooxy)butanoate  (cytosol)
   Genes: JHIPOGAN_04481

106. 2-dehydropantoate 2-reductase, EC 1.1.1.169
   2-dehydropantoate + hydron + NADPH(4-) -> NADP(3-) + (R)-pantoate  (cytosol)
   Genes: JHIPOGAN_00413 or JHIPOGAN_01529

107. flavin reductase (NAD), EC 1.5.1.36, 1.5.1.41
   hydron + NADH(2-) + riboflavin -> NAD(1-) + 1,5-dihydroriboflavin  (cytosol)
   Genes: JHIPOGAN_01458

108. Pyridoxine 5'-phosphate synthase
   1-deoxy-D-xylulose 5-phosphate(2-) + NAD(1-) + 4-(phosphonatooxy)-L-threonine(2-) -> CO2 + 2 H2O + hydron + NADH(2-) + pyridoxine 5'-phosphate(2-) + phosphate  (cytosol)
   Genes: JHIPOGAN_04791 and JHIPOGAN_00758

109. FMN reductase
   FMN + hydron + NADH(2-) -> FMNH2(2-) + NAD(1-)  (cytosol)
   Genes: JHIPOGAN_05029 or JHIPOGAN_01458